YL45 (AGStecher/OMM12-Resource): poly(glycerol phosphate) wall teichoic acid biosynthesis
Organism: Turicimonas muris
4 reactions and 6 genes.

1. ATP phosphohydrolase (protein-secreting) (rxn00062_c0), EC 7.1.2.2, 3.6.3.14
   H2O + ATP => Phosphate + H+ + ADP  (cytosol)
   Genes: (QQQ95688_1 and QQQ95690_1) or QQQ95675_1 or QQQ97765_1 or QQQ97980_1
   KEGG R00086; MetaNetX MNXR96131

2. UDP-N-acetyl-D-glucosamine 2-epimerase (rxn00292_c0), EC 5.1.3.14
   H2O + UDP-N-acetylglucosamine => UDP + N-Acetyl-D-mannosamine  (cytosol)
   Genes: QQQ98065_1
   KEGG R00414; MetaNetX MNXR105025

3. UDP-N-acetyl-D-glucosamine 2-epimerase (rxn00297_c0), EC 5.1.3.14
   UDP-N-acetylglucosamine <=> UDP-N-acetyl-D-mannosamine  (cytosol)
   Genes: QQQ98065_1
   MetaNetX MNXR105024

4. N-acetyl-D-mannosamine N-acetylmannosaminohydrolase (rxn01953_c0), EC 5.1.3.14
   H2O + UDP-N-acetyl-D-mannosamine => UDP + N-Acetyl-D-mannosamine  (cytosol)
   Genes: QQQ98065_1
   MetaNetX MNXR107680